One subsystem of iCBI665_v2 (TrinhLab/ctherm-gem), a genome-scale metabolic model of an organism or community that the file does not name: 59 reactions and 75 genes.
The model file names no subsystems; reactions are grouped by the subsystem or pathway that their identifiers have in BiGG, VMH, KEGG or MetaCyc, so a group may be only a fragment of its pathway.

reaction | equation | compartment | EC | gene rule | PMID
5 aminolevulinate hydro lyase adding 5 aminolevulinate and cyclizing porphobilinogen forming | 2 5-Aminolevulinate -> 2 H2O + H+ + Porphobilinogen | cytosol_0 | 4.2.1.24 | CLO1313_RS00595_CDS_1 | -
porphobilinogen 4 2 carboxyethyl 3 carboxymethylpyrrol 2 ylmethyltransferase hydrolysing | H2O + 4 Porphobilinogen -> 4 NH3 + Hydroxymethylbilane | cytosol_0 | 2.5.1.61, 4.3.1.8 | CLO1313_RS00585_CDS_1 | -
ATP NAD plus 2 phosphotransferase | ATP + NAD -> NADP + ADP + H+ | cytosol_0 | 2.7.1.23 | CLO1313_RS07110_CDS_1 | -
ATP dephospho CoA 3 phosphotransferase | ATP + Dephospho-CoA -> ADP + CoA + H+ | cytosol_0 | 2.7.1.24 | CLO1313_RS06770_CDS_1 | -
GTP 7 8 8 9 dihydrolase diphosphate forming | 3 H2O + GTP -> PPi + Formate + 3 H+ + 2,5-Diamino-6-(5'-phosphoribosylamino)-4-pyrimidineone | cytosol_0 | 3.5.4.25 | CLO1313_RS10775_CDS_1 | -
2 5 Diamino 6 hydroxy 4 5 phosphoribosylamino pyrimidine 2 aminohydrolase | H2O + H+ + 2,5-Diamino-6-(5'-phosphoribosylamino)-4-pyrimidineone -> NH3 + 5-Amino-6--5-phosphoribosylaminouracil | cytosol_0 | 3.5.4.26 | CLO1313_RS10785_CDS_1 | -
5 amino 6 5 phosphoribitylaminouracil NADP plus 1 oxidoreductase | NADPH + H+ + 5-Amino-6--5-phosphoribosylaminouracil -> NADP + 5-Amino-6--5-phosphoribitylaminouracil | cytosol_0 | 1.1.1.193 | CLO1313_RS10785_CDS_1 | -
ATP GTP 3 diphosphotransferase | ATP + GTP -> AMP + 2 H+ + Guanosine 5'-triphosphate,3'-diphosphate | cytosol_0 | 2.7.6.5 | CLO1313_RS04655_CDS_1 | -
guanosine 3 diphosphate 5 triphosphate 5 phosphohydrolase | H2O + Guanosine 5'-triphosphate,3'-diphosphate -> Phosphate + H+ + Guanosine 3',5'-bis(diphosphate) | cytosol_0 | 3.6.1.11, 3.6.1.40 | CLO1313_RS00855_CDS_1 | -
guanosine 3 5 bisdiphosphate 3 diphosphohydrolase | H2O + Guanosine 3',5'-bis(diphosphate) -> PPi + GDP | cytosol_0 | 3.1.7.2 | CLO1313_RS04655_CDS_1 | -
L aspartate 1 carboxy lyase beta alanine forming | L-Aspartate + H+ -> CO2 + beta-Alanine | cytosol_0 | 4.1.1.11, 4.1.1.15 | CLO1313_RS06685_CDS_1 | -
Pantoate beta alanine ligase AMP forming | ATP + beta-Alanine + Pantoate -> PPi + AMP + 2 H+ + PAN | cytosol_0 | 6.3.2.1 | CLO1313_RS06680_CDS_1 | -
ATP pantothenate 4 phosphotransferase | ATP + PAN -> ADP + H+ + 4-phosphopantothenate | cytosol_0 | 2.7.1.33 | CLO1313_RS00905_CDS_1 | -
4 Phosphopantothenate L cysteine ligase | CTP + L-Cysteine + 4-phosphopantothenate -> PPi + CMP + 2 H+ + (R)-4'-Phosphopantothenoyl-L-cysteine | cytosol_0 | 6.3.2.5 | CLO1313_RS04825_CDS_1 | -
N R 4 Phosphopantothenoyl L cysteine carboxy lyase | H+ + (R)-4'-Phosphopantothenoyl-L-cysteine -> CO2 + Phosphopantetheine | cytosol_0 | 4.1.1.36 | CLO1313_RS04825_CDS_1 | -
Thiamin diphosphate phosphohydrolase | H2O + TPP -> Phosphate + 2 H+ + Thiamine phosphate | cytosol_0 | 3.6.1, 3.6.1.-, 3.6.1.15 | CLO1313_RS10355_CDS_1 | -
5 10 Methylenetetrahydrofolate 3 methyl 2 oxobutanoate hydroxymethyltransferase | H2O + 3-Methyl-2-oxobutanoate + 5-10-Methylenetetrahydrofolate -> Tetrahydrofolate + 2-Dehydropantoate | cytosol_0 | 2.1.2.11 | CLO1313_RS06675_CDS_1 | -
Pantoate NADP plus 2 oxidoreductase | NADPH + H+ + 2-Dehydropantoate -> NADP + Pantoate | cytosol_0 | 1.1.1.169 | unknown gene | -
CoA apo acyl carrier protein pantetheinephosphotransferase | CoA + apo-ACP -> Adenosine 3-5-bisphosphate + 2 H+ + ACP | cytosol_0 | 2.7.8.7 | CLO1313_RS07510_CDS_1 | -
chorismate L glutamine aminotransferase | L-Glutamine + Chorismate -> L-Glutamate + ADC | cytosol_0 | 2.6.1.85 | CLO1313_RS06815_CDS_1 or CLO1313_RS06820_CDS_1 or CLO1313_RS10310_CDS_1 | -
7 8 dihydropteroate L glutamate ligase ADP forming | ATP + L-Glutamate + Dihydropteroate -> ADP + Phosphate + H+ + Dihydrofolate | cytosol_0 | 6.3.2.12, 6.3.2.17 | CLO1313_RS04435_CDS_1 | -
5 6 7 8 tetrahydrofolate NADP plus oxidoreductase | NADPH + H+ + Dihydrofolate -> NADP + Tetrahydrofolate | cytosol_0 | 1.5.1.3 | CLO1313_RS05255_CDS_1 or CLO1313_RS09110_CDS_1 | -
O Phospho 4 hydroxy L threonine 2 oxoglutarate aminotransferase | 2-Oxoglutarate + 4-(Phosphonooxy)-threonine <-> L-Glutamate + 2-Oxo-3-hydroxy-4-phosphobutanoate | cytosol_0 | 2.6.1.52 | CLO1313_RS09770_CDS_1 | -
L glutamate tRNAGlu ligase AMP forming | ATP + L-Glutamate + tRNA-Glu -> PPi + AMP + H+ + L-Glutamyl-tRNA-Glu | cytosol_0 | 6.1.1, 6.1.1.17, 6.1.1.24 | CLO1313_RS07965_CDS_1 | -
L glutamate semialdehyde NADP plus oxidoreductaseL glutamyl tRNAGlu forming | NADPH + H+ + L-Glutamyl-tRNA-Glu -> NADP + L-Glutamate1-semialdehyde + tRNA-Glu | cytosol_0 | 1.2.1.70 | CLO1313_RS00575_CDS_1 | -
S 4 Amino 5 oxopentanoate 4 5 aminomutase | 5-Aminolevulinate <-> L-Glutamate1-semialdehyde | cytosol_0 | 5.4.3.8 | CLO1313_RS00600_CDS_1 | -
4 amino 4 deoxychorismate pyruvate lyase | ADC -> Pyruvate + H+ + ABEE | cytosol_0 | 4.1.3.38 | unknown gene | -
1 Deoxy D xylulose 5 phosphate pyruvate lyase carboxylating | Pyruvate + H+ + Glyceraldehyde3-phosphate -> CO2 + 1-deoxy-D-xylulose5-phosphate | cytosol_0 | 2.2.1.7 | CLO1313_RS07055_CDS_1 | -
2 amino 4 hydroxy 6 hydroxymethyl 7 8 dihydropteridine diphosphate 4 aminobenzoate 2 amino 4 hydroxydihydropteridine 6 methenyltransferase | ABEE + 2-Amino-4-hydroxy-6-hydroxymethyl-7-8-dihydropteridinediphosphate -> PPi + H+ + Dihydropteroate | cytosol_0 | 2.5.1.15 | CLO1313_RS00870_CDS_1 | -
6 Carboxyhexanoyl CoA L alanine C carboxyhexanoyltransferase decarboxylating | L-Alanine + H+ + Pimeloyl-CoA <-> CoA + CO2 + 8-Amino-7-oxononanoate | cytosol_0 | 2.3.1.47 | CLO1313_RS11210_CDS_1 | -
S Adenosyl L methionine 8 amino 7 oxononanoate aminotransferase | S-Adenosyl-L-methionine + 8-Amino-7-oxononanoate <-> 7-8-Diaminononanoate + S-Adenosyl-4-methylthio-2-oxobutanoate | cytosol_0 | 2.6.1.62 | CLO1313_RS11195_CDS_1 | -
7 8 Diaminononanoate carbon dioxide cyclo ligase | ATP + CO2 + 7-8-Diaminononanoate -> ADP + Phosphate + 3 H+ + Dethiobiotin | cytosol_0 | 6.3.3.3 | CLO1313_RS11215_CDS_1 | -
2 amino 4 hydroxy 6 D erythro 1 2 3 trihydroxypropyl 7 8 dihydropteridine glycolaldehyde lyase | Dihydroneopterin -> Glycolaldehyde + 6-hydroxymethyl dihydropterin | cytosol_0 | 4.1.2.25 | CLO1313_RS00875_CDS_1 | -
glycerone phosphate iminosuccinate alkyltransferase cyclizing | Glycerone-phosphate + Iminoaspartate -> 2 H2O + Phosphate + Quinolinate | cytosol_0 | 2.5.1.72 | CLO1313_RS15340_CDS_1 | -
Nicotinate nucleotide pyrophosphate phosphoribosyltransferase carboxylating | H+ + PRPP + Quinolinate -> CO2 + PPi + Nicotinate ribonucleotide | cytosol_0 | 2.4.2.19 | CLO1313_RS15330_CDS_1 | -
Nicotinate nucleotide dimethylbenzimidazole phospho D ribosyltransferase | Nicotinate ribonucleotide + Dimethylbenzimidazole -> H+ + Niacin + alpha-Ribazole 5'-phosphate | cytosol_0 | 2.4.2.21 | CLO1313_RS04910_CDS_1 | -
nicotinic acid mononucleotide pyrophosphorylase | H2O + ATP + PRPP + Niacin -> ADP + Phosphate + PPi + H+ + Nicotinate ribonucleotide | cytosol_0 | 6.3.4.21 | CLO1313_RS05505_CDS_1 | -
R04594 | H2O + alpha-Ribazole 5'-phosphate -> Phosphate + alpha-Ribazole | cytosol_0 | 3.1.3.73 | CLO1313_RS07660_CDS_1 or CLO1313_RS06455_CDS_1 or CLO1313_RS03645_CDS_1 or CLO1313_RS00415_CDS_1 | -
R05223 | alpha-Ribazole + Adenosylcobinamide-GDP -> H+ + GMP + Calomide | cytosol_0 | 2.7.8.26 | CLO1313_RS03640_CDS_1 | -
O Phospho 4 hydroxy L threonine phospho lyase adding water | H2O + 4-(Phosphonooxy)-threonine -> Phosphate + 4-Hydroxy-L-threonine | cytosol_0 | 4.2.3, 4.2.3.1 | CLO1313_RS04450_CDS_1 | -
ATP 4 Cytidine 5 diphospho 2 C methyl D erythritol 2 phosphotransferase | ATP + 4--cytidine5-diphospho-2-C-methyl-D-erythritol -> ADP + H+ + 2-phospho-4--cytidine5-diphospho-2-C-methyl-D-erythritol | cytosol_0 | 2.7.1.148 | CLO1313_RS00180_CDS_1 | -
coproporphyrinogen III S adenosyl L methionine oxidoreductasedecarboxylating | 2 S-Adenosyl-L-methionine + CoproporphyrinogenIII -> 2 CO2 + 2 L-Methionine + ProtoporphyrinogenIX + 2 5'-Deoxyadenosine | cytosol_0 | 1.3.98.3, 1.3.99.22 | CLO1313_RS04760_CDS_1 or CLO1313_RS04670_CDS_1 or CLO1313_RS00715_CDS_1 or CLO1313_RS00720_CDS_1 or CLO1313_RS00725_CDS_1 or CLO1313_RS00740_CDS_1 or CLO1313_RS00790_CDS_1 or CLO1313_RS03205_CDS_1 or CLO1313_RS03390_CDS_1 or CLO1313_RS03805_CDS_1 or CLO1313_RS04845_CDS_1 or CLO1313_RS05555_CDS_1 or CLO1313_RS05685_CDS_1 or CLO1313_RS06535_CDS_1 or CLO1313_RS06655_CDS_1 or CLO1313_RS08610_CDS_1 or CLO1313_RS09175_CDS_1 or CLO1313_RS10105_CDS_1 or CLO1313_RS10520_CDS_1 or CLO1313_RS11845_CDS_1 or CLO1313_RS12830_CDS_1 | -
ATP cobinamide Cobeta adenosyltransferase | ATP + H+ + Cobinamide -> Triphosphate + Adenosyl cobinamide | cytosol_0 | 2.5.1.17 | CLO1313_RS06355_CDS_1 | -
R05221 | ATP + Adenosyl cobinamide -> ADP + H+ + Adenosyl cobinamide phosphate | cytosol_0 | 2.7.1.156 | CLO1313_RS03635_CDS_1 | -
R05222 | GTP + Adenosyl cobinamide phosphate <-> PPi + H+ + Adenosylcobinamide-GDP | cytosol_0 | 2.7.7.62 | CLO1313_RS03635_CDS_1 | -
D ribulose 5 phosphate formate lyase L 3 4 dihydroxybutan 2 one 4 phosphate forming | D-Ribulose5-phosphate -> Formate + H+ + 3-4-dihydroxy-2-butanone4-phosphate | cytosol_0 | 4.1.99.12 | CLO1313_RS10775_CDS_1 | -
isopentenyl diphosphate NAD plus oxidoreductase | NADH + H+ + 1-Hydroxy-2-methyl-2-butenyl 4-diphosphate -> H2O + NAD + Isopentenyldiphosphate | cytosol_0 | 1.17.1.2 | CLO1313_RS15600_CDS_1 | -
Undecaprenyl diphosphate synthase | 8 Isopentenyldiphosphate + Farnesyldiphosphate -> 8 PPi + 8 H+ + Bactoprenyl diphosphate | cytosol_0 | 2.5.1, 2.5.1.31, 2.5.1. | CLO1313_RS06175_CDS_1 | -
CustomReaction | 5 Isopentenyldiphosphate + Farnesyldiphosphate -> 5 PPi + 5 H+ + Farnesylfarnesylgeraniol | cytosol_0 | 2.5.1.90 | CLO1313_RS08450_CDS_1 | -
R08210 | NADH + H+ + 1-Hydroxy-2-methyl-2-butenyl 4-diphosphate -> H2O + NAD + DMAPP | cytosol_0 | 1.17.1.2 | CLO1313_RS15600_CDS_1 | -
D erythrose 4 phosphate NAD plus oxidoreductase | H2O + NAD + D-Erythrose4-phosphate -> NADH + 2 H+ + 4-Phosphoerythronate | cytosol_0 | 1.2.1.72 | unknown gene | -
4 phospho D erythronate NAD plus 2 oxidoreductase | NAD + 4-Phosphoerythronate -> NADH + H+ + 2-Oxo-3-hydroxy-4-phosphobutanoate | cytosol_0 | 1.1.1.290 | unknown gene | -
6 7 Dimethyl 8 1 D ribityllumazine 6 7 dimethyl 8 1 D ribityllumazine 2 3 butanediyltransferase | H+ + 2 6-7-Dimethyl-8--1-D-ribityllumazine -> Riboflavin + 4--1-D-Ribitylamino-5-aminouracil | cytosol_0 | 2.5.1.9 | CLO1313_RS10780_CDS_1 | -
ATP riboflavin 5 phosphotransferase | ATP + Riboflavin -> ADP + FMN + H+ | cytosol_0 | 2.7.1.26 | CLO1313_RS06245_CDS_1 or CLO1313_RS06260_CDS_1 | -
ATP FMN adenylyltransferase | ATP + FMN -> PPi + FAD | cytosol_0 | 2.7.7.2 | CLO1313_RS06245_CDS_1 | -
GTP 7 8 8 9 dihydrolase | H2O + GTP -> Formate + H+ + 7,8-Dihydroneopterin 3'-triphosphate | cytosol_0 | 3.5.4.16 | CLO1313_RS14615_CDS_1 | -
ATP nicotinamide nucleotide adenylyltransferase | ATP + Nicotinamide ribonucleotide -> NAD + PPi | cytosol_0 | 2.7.7.1, 2.7.7.18 | CLO1313_RS05180_CDS_1 | -
Nicotinamide ribonucleotide phosphohydrolase | H2O + Nicotinamide ribonucleotide -> Phosphate + N-Ribosylnicotinamide | cytosol_0 | 3.1.3.-, 3.1.3.5 | CLO1313_RS15375_CDS_1 | -
ATP N ribosylnicotinamide 5 phosphotransferase | ATP + N-Ribosylnicotinamide -> ADP + H+ + Nicotinamide ribonucleotide | cytosol_0 | 2.7.1.22 | CLO1313_RS01855_CDS_1 | -

Subsystem: Cofactor and Prosthetic Group Biosynthesis